Cardiolipin Biosynthesis CL(16:0/16:0/i-19:0/i-19:0) (SMP0223576)

Organism: Homo sapiens
Category: Metabolite Pathway / Metabolic

Description:
Cardiolipin (CL) is an important component of the inner mitochondrial membrane where it constitutes about 20% of the total lipid composition. It is essential for the optimal function of numerous enzymes that are involved in mitochondrial energy metabolism (Wikipedia). Cardiolipin biosynthesis occurs mainly in the mitochondria, but there also exists an alternative synthesis route for CDP-diacylglycerol that takes place in the endoplasmic reticulum. This second route may supplement this pathway. All membrane-localized enzymes are coloured dark green in the image. First, dihydroxyacetone phosphate (or glycerone phosphate) from glycolysis is used by the cytosolic enzyme glycerol-3-phosphate dehydrogenase [NAD(+)] to synthesize sn-glycerol 3-phosphate. Second, the mitochondrial outer membrane enzyme glycerol-3-phosphate acyltransferase esterifies an acyl-group to the sn-1 position of sn-glycerol 3-phosphate to form 1-acyl-sn-glycerol 3-phosphate (lysophosphatidic acid or LPA). Third, the enzyme 1-acyl-sn-glycerol-3-phosphate acyltransferase converts LPA into phosphatidic acid (PA or 1,2-diacyl-sn-glycerol 3-phosphate) by esterifying an acyl-group to the sn-2 position of the glycerol backbone. PA is then transferred to the inner mitochondrial membrane to continue cardiolipin synthesis. Fourth, magnesium-dependent phosphatidate cytidylyltransferase catalyzes the conversion of PA into CDP-diacylglycerol. Fifth, CDP-diacylglycerol--glycerol-3-phosphate 3-phosphatidyltransferase synthesizes phosphatidylglycerophosphate (PGP). Sixth, phosphatidylglycerophosphatase and protein-tyrosine phosphatase dephosphorylates PGP to form phosphatidylglycerol (PG). Last, cardiolipin synthase catalyzes the synthesis of cardiolipin by transferring a phosphatidyl group from a second CDP-diacylglycerol to PG. It requires a divalent metal cation cofactor.

Reactions among these elements:
1. Dihydroxyacetone phosphate + NADH => Glycerol 3-phosphate + NAD; catalysed by Glycerol-3-phosphate dehydrogenase [NAD(+)], cytoplasmic (GPD1)

Proteins:
Glycerol-3-phosphate dehydrogenase [NAD(+)], cytoplasmic (GPD1, P21695); 1-Acyl-sn-glycerol-3-phosphate acyltransferase epsilon (AGPAT5, Q9NUQ2); Phosphatidate cytidylyltransferase 2 (CDS2, O95674); CDP-diacylglycerol--glycerol-3-phosphate 3-phosphatidyltransferase, mitochondrial (PGS1, Q32NB8); Phosphatidylglycerophosphatase and protein-tyrosine phosphatase 1 (PTPMT1, Q8WUK0); Cardiolipin synthase (CRLS1, Q9UJA2); Glycerol-3-phosphate acyltransferase

Genes in the diagram:
GPAM

Metabolites:
CDP-DG(14:0/14:0); CDP-DG(16:0/14:0); Coenzyme A; Cytidine monophosphate; Cytidine triphosphate; Dihydroxyacetone phosphate; Glycerol 3-phosphate; Hydrogen Ion; LysoPA(16:0/0:0); NAD; NADH; Oleoyl-CoA; PA(16:0/14:0); PG(16:0/16:0); PGP(16:0/14:0); Phosphate; Pyrophosphate; Tetradecanoyl-CoA ; Water

References:
PMID 16678169, PMID 21173190, PMID 22409430, PMID 18238778, PMID 16460752, PMID 24549054, PMID 7772607, PMID 14702039, PMID 17974005